Model Exported from COBRA Toolbox (emilpaulitz/PCM): MetaCyc:geranylgeranyl diphosphate biosynthesis
Organism: an organism or community that the file does not name
18 reactions and 8 genes.

1. geranylgeranyl pyrophosphate synthetase d0 (GPPS_h_EXP_1), EC 2.5.1.29
   [PR0101] Isopentenyl_diphosphate + [PR010301] trans_trans-Farnesyl_diphosphate + 7.75934 prot_G00544 => Diphosphate, Pyrophosphate + Geranylgeranyl_diphosphate  (chloroplast)
   Genes: ATTul_0_2G18750

2. geranylgeranyl_pyrophosphate_synthetase_d0 (reversible) (GPPS_h_REV_EXP_1), EC 2.5.1.29
   Diphosphate, Pyrophosphate + Geranylgeranyl_diphosphate + 7.75934 prot_G00544 => [PR0101] Isopentenyl_diphosphate + [PR010301] trans_trans-Farnesyl_diphosphate  (chloroplast)
   Genes: ATTul_0_2G18750

3. geranylgeranyl pyrophosphate synthetase d0 (GPPS_h_EXP_2), EC 2.5.1.29
   [PR0101] Isopentenyl_diphosphate + [PR010301] trans_trans-Farnesyl_diphosphate + 8.14596 prot_G00799 => Diphosphate, Pyrophosphate + Geranylgeranyl_diphosphate  (chloroplast)
   Genes: ATTul_0_3G23500

4. geranylgeranyl_pyrophosphate_synthetase_d0 (reversible) (GPPS_h_REV_EXP_2), EC 2.5.1.29
   Diphosphate, Pyrophosphate + Geranylgeranyl_diphosphate + 8.14596 prot_G00799 => [PR0101] Isopentenyl_diphosphate + [PR010301] trans_trans-Farnesyl_diphosphate  (chloroplast)
   Genes: ATTul_0_3G23500

5. geranylgeranyl pyrophosphate synthetase d0 (GPPS_h_EXP_3), EC 2.5.1.29
   [PR0101] Isopentenyl_diphosphate + [PR010301] trans_trans-Farnesyl_diphosphate + 8.12197 prot_G00725 => Diphosphate, Pyrophosphate + Geranylgeranyl_diphosphate  (chloroplast)
   Genes: ATTul_0_3G23530

6. geranylgeranyl_pyrophosphate_synthetase_d0 (reversible) (GPPS_h_REV_EXP_3), EC 2.5.1.29
   Diphosphate, Pyrophosphate + Geranylgeranyl_diphosphate + 8.12197 prot_G00725 => [PR0101] Isopentenyl_diphosphate + [PR010301] trans_trans-Farnesyl_diphosphate  (chloroplast)
   Genes: ATTul_0_3G23530

7. geranylgeranyl pyrophosphate synthetase d0 (GPPS_h_EXP_4), EC 2.5.1.29
   [PR0101] Isopentenyl_diphosphate + [PR010301] trans_trans-Farnesyl_diphosphate + 8.1649 prot_G00683 => Diphosphate, Pyrophosphate + Geranylgeranyl_diphosphate  (chloroplast)
   Genes: ATTul_0_3G23550

8. geranylgeranyl_pyrophosphate_synthetase_d0 (reversible) (GPPS_h_REV_EXP_4), EC 2.5.1.29
   Diphosphate, Pyrophosphate + Geranylgeranyl_diphosphate + 8.1649 prot_G00683 => [PR0101] Isopentenyl_diphosphate + [PR010301] trans_trans-Farnesyl_diphosphate  (chloroplast)
   Genes: ATTul_0_3G23550

9. geranylgeranyl pyrophosphate synthetase d0 (GPPS_h_EXP_5), EC 2.5.1.29
   [PR0101] Isopentenyl_diphosphate + [PR010301] trans_trans-Farnesyl_diphosphate + 8.43333 prot_G01160 => Diphosphate, Pyrophosphate + Geranylgeranyl_diphosphate  (chloroplast)
   Genes: ATTul_0_4G44300

10. geranylgeranyl_pyrophosphate_synthetase_d0 (reversible) (GPPS_h_REV_EXP_5), EC 2.5.1.29
   Diphosphate, Pyrophosphate + Geranylgeranyl_diphosphate + 8.43333 prot_G01160 => [PR0101] Isopentenyl_diphosphate + [PR010301] trans_trans-Farnesyl_diphosphate  (chloroplast)
   Genes: ATTul_0_4G44300

11. geranylgeranyl pyrophosphate synthetase d0 (GPPS_h_EXP_6), EC 2.5.1.29
   [PR0101] Isopentenyl_diphosphate + [PR010301] trans_trans-Farnesyl_diphosphate + 11.6275 prot_Q76FS5 => Diphosphate, Pyrophosphate + Geranylgeranyl_diphosphate  (chloroplast)
   Genes: At1g17050

12. geranylgeranyl_pyrophosphate_synthetase_d0 (reversible) (GPPS_h_REV_EXP_6), EC 2.5.1.29
   Diphosphate, Pyrophosphate + Geranylgeranyl_diphosphate + 11.6275 prot_Q76FS5 => [PR0101] Isopentenyl_diphosphate + [PR010301] trans_trans-Farnesyl_diphosphate  (chloroplast)
   Genes: At1g17050

13. geranylgeranyl pyrophosphate synthetase d0 (GPPS_h_EXP_7), EC 2.5.1.29
   [PR0101] Isopentenyl_diphosphate + [PR010301] trans_trans-Farnesyl_diphosphate + 11.2293 prot_Q8S948 => Diphosphate, Pyrophosphate + Geranylgeranyl_diphosphate  (chloroplast)
   Genes: At1g78510

14. geranylgeranyl_pyrophosphate_synthetase_d0 (reversible) (GPPS_h_REV_EXP_7), EC 2.5.1.29
   Diphosphate, Pyrophosphate + Geranylgeranyl_diphosphate + 11.2293 prot_Q8S948 => [PR0101] Isopentenyl_diphosphate + [PR010301] trans_trans-Farnesyl_diphosphate  (chloroplast)
   Genes: At1g78510

15. geranylgeranyl pyrophosphate synthetase d0 (GPPS_h_EXP_8), EC 2.5.1.29
   [PR0101] Isopentenyl_diphosphate + [PR010301] trans_trans-Farnesyl_diphosphate + 7.75934 prot_G00544 + 7.39722 prot_G01198 => Diphosphate, Pyrophosphate + Geranylgeranyl_diphosphate  (chloroplast)
   Genes: ATTul_0_2G18750 and ATTul_0_4G45950

16. geranylgeranyl_pyrophosphate_synthetase_d0 (reversible) (GPPS_h_REV_EXP_8), EC 2.5.1.29
   Diphosphate, Pyrophosphate + Geranylgeranyl_diphosphate + 7.75934 prot_G00544 + 7.39722 prot_G01198 => [PR0101] Isopentenyl_diphosphate + [PR010301] trans_trans-Farnesyl_diphosphate  (chloroplast)
   Genes: ATTul_0_2G18750 and ATTul_0_4G45950

17. geranylgeranyl pyrophosphate synthetase d0 (GPPS_h_EXP_9), EC 2.5.1.29
   [PR0101] Isopentenyl_diphosphate + [PR010301] trans_trans-Farnesyl_diphosphate + 8.43333 prot_G01160 + 7.39722 prot_G01198 => Diphosphate, Pyrophosphate + Geranylgeranyl_diphosphate  (chloroplast)
   Genes: ATTul_0_4G44300 and ATTul_0_4G45950

18. geranylgeranyl_pyrophosphate_synthetase_d0 (reversible) (GPPS_h_REV_EXP_9), EC 2.5.1.29
   Diphosphate, Pyrophosphate + Geranylgeranyl_diphosphate + 8.43333 prot_G01160 + 7.39722 prot_G01198 => [PR0101] Isopentenyl_diphosphate + [PR010301] trans_trans-Farnesyl_diphosphate  (chloroplast)
   Genes: ATTul_0_4G44300 and ATTul_0_4G45950